Phenylalanine metabolism - Corynebacterium sp. ATCC 6931
KEGG pathway coa00360
Organism: Corynebacterium sp. ATCC 6931 (Prokaryotes > Bacteria > Actinomycetota > Corynebacterium)
Derived from the reference map by orthology, which does not show that the pathway is active here.
Class: Metabolism > Amino acid metabolism

Reactions:
  2-(1,2-Epoxy-1,2-dihydrophenyl)acetyl-CoA <=> 2-Oxepin-2(3H)-ylideneacetyl-CoA (R09837, EC 5.3.3.18). Catalysed by 2-(1,2-epoxy-1,2-dihydrophenyl)acetyl-CoA isomerase: DR71_500.
  3-Oxo-5,6-dehydrosuberyl-CoA => 5-Carboxy-2-pentenoyl-CoA. 3-Oxo-5,6-dehydrosuberyl-CoA + CoA <=> 5-Carboxy-2-pentenoyl-CoA + Acetyl-CoA (R09839, EC 2.3.1.223). Catalysed by 2-(1,2-epoxy-1,2-dihydrophenyl)acetyl-CoA isomerase: DR71_500.
  5-Carboxy-2-pentenoyl-CoA => (3S)-3-Hydroxyadipyl-CoA. 5-Carboxy-2-pentenoyl-CoA + H2O <=> (3S)-3-Hydroxyadipyl-CoA (R06942, EC 4.2.1.17). Catalysed by enoyl-CoA hydratase: DR71_888.
  (3S)-3-Hydroxyadipyl-CoA => 3-Oxoadipyl-CoA. (3S)-3-Hydroxyadipyl-CoA + NAD+ <=> 3-Oxoadipyl-CoA + NADH + H+ (R06941, EC 1.1.1.157). Catalysed by 3-hydroxybutyryl-CoA dehydrogenase: fadB2 (DR71_442).
  Phenylpyruvate <=> L-Phenylalanine. L-Phenylalanine + 2-Oxoglutarate <=> Phenylpyruvate + L-Glutamate (R00694, EC 2.6.1.9). Catalysed by histidinol-phosphate aminotransferase: DR71_1190, hisC (DR71_240), DR71_370.
  2-Phenylacetamide => Phenylacetic acid. 2-Phenylacetamide + H2O <=> Phenylacetic acid + Ammonia (R02540, EC 3.5.1.4). Catalysed by amidase: DR71_809, DR71_993.
